AGORA2 Escherichia coli KTE202: Fluorobenzoate degradation
Organism: Escherichia coli KTE202
3 reactions and 1 gene.

reaction | equation | compartment | EC | gene rule | PMID
3FCHDCOR: 3-fluorocyclohexadiene-cis,cis-1,2-diol-1-carboxylate:NAD+oxidoreductase (decarboxylating) | 3-Fluorocyclohexadiene-cis,cis-1,2-diol-1-carboxylate + Nicotinamide adenine dinucleotide -> 3-Fluorocatechol + Carbon dioxide + Nicotinamide adenine dinucleotide - reduced | cytosol | - | WP_000347637.1 | -
4FCHDCOR: 4-fluorocyclohexadiene-cis,cis-1,2-diol-1-carboxylate:NAD+oxidoreductase (decarboxylating) | 4-Fluorocyclohexadiene-cis,cis-1,2-diol-1-carboxylate + Nicotinamide adenine dinucleotide <-> 4-Fluorocatechol + Carbon dioxide + Nicotinamide adenine dinucleotide - reduced | cytosol | - | WP_000347637.1 | -
5FCHDCOR: 5-Fluorocyclohexadiene-cis,cis-1,2-diol-1-carboxylate:NAD+oxidoreductase (decarboxylating) | 5-Fluorocyclohexadiene-cis,cis-1,2-diol-1-carboxylate + Nicotinamide adenine dinucleotide <-> 4-Fluorocatechol + Carbon dioxide + Nicotinamide adenine dinucleotide - reduced | cytosol | - | WP_000347637.1 | -